One subsystem of Gut microbiome atlas model msp_0868, a genome-scale metabolic model of Lachnospiraceae bacterium 2 1 46FAA (metagenomic species pangenome msp_0868): 6 reactions.
The model file names no subsystems; reactions are grouped by the subsystem or pathway that their identifiers have in BiGG, VMH, KEGG or MetaCyc, so a group may be only a fragment of its pathway.

reaction | equation | compartment | EC | gene rule | PMID
2,5-dioxopentanoate:NADP+ 5-oxidoreductase | H2O + NADP + 2,5-Dioxopentanoate -> NADPH + 2-Oxoglutarate + 2 H+ | cytosol | 1.2.1.26 | - | -
UDPglucose:NAD+ oxidoreductase | H2O + 2 NAD + UDP-glucose -> 2 NADH + 3 H+ + UDPglucuronate | cytosol | 1.1.1.22 | - | -
D-xylose:NADP+ 1-oxidoreductase | NADP + Xylose <-> NADPH + H+ + D-Xylonolactone | cytosol | 1.1.1.179 | - | -
2-Dehydro-3-deoxy-D-gluconate:NAD+ 5-oxidoreductase | NADH + H+ + 2,5-Diketo-3-deoxy-D-gluconate -> NAD + 2-keto-3-deoxygluconate | cytosol | 1.1.1.125, 1.1.1.127 | - | -
rxn05122 | H2O + Digalacturonate -> 2 D-Galacturonate | cytosol | 3.2.1.67 | - | -
beta-D-Glucuronoside glucuronosohydrolase | H2O + Glucuronide -> Alcohol + Glucuronate | cytosol | 3.2.1.31 | - | -

Subsystem: Pentose and glucuronate interconversions